Glycine, serine, alanine, and threonine metabolism in Alcaligenes faecalis ZD02
Subsystem of EMBL GEMs Alcaligenes faecalis ZD02, a genome-scale metabolic model of Alcaligenes faecalis ZD02. It holds 4 reactions and 4 genes.
The model file names no subsystems; reactions are grouped by the subsystem or pathway that their identifiers have in BiGG, VMH, KEGG or MetaCyc, so a group may be only a fragment of its pathway.

reaction | equation | compartment | EC | gene rule | PMID
GLYATi: Glycine C acetyltransferase  irreversible | L-2-Amino-3-oxobutanoate + CoA => Acetyl-CoA + Glycine | cytosol | 2.3.1.37 | UZ73_RS12340 | -
HSDx | L-Homoserine + NAD+ <=> L-Aspartate 4-semialdehyde + H+ + NADH | cytosol | 1.1.1.3 | UZ73_RS05050 | -
THRA2i: L-allo-Threonine Aldolase | L-Allo-threonine => Acetaldehyde + Glycine | cytosol | 4.1.2.5 | glyA | -
THRAi: Threonine aldolase | L-Threonine => Acetaldehyde + Glycine | cytosol | 4.1.2.5 | glyA or UZ73_RS04430 | -